filtered-Reactions.tbl (DriesClose/Validation-PaRMMoSaHN): propanoyl-CoA degradation II
Organism: an organism or community that the file does not name
5 reactions and 1 gene.

- H+ + O2 + strcoa => H2O2 + (2E)-Octadecenoyl-CoA in the cytosol. acyl-CoA oxidase (octadecanoyl-CoA), peroxisomal (EC 1.3.3.6), encoded by OCPOBL_03355.
- O2 + Palmitoyl-CoA => H2O2 + (2E)-Hexadecenoyl-CoA in the cytosol. acyl-CoA oxidase (hexadecanoyl-CoA), peroxisomal (EC 1.3.3.6), encoded by OCPOBL_03355.
- O2 + Myristoyl-CoA => H2O2 + (2E)-Tetradecenoyl-CoA in the cytosol. acyl-CoA oxidase (EC 1.3.3.6), encoded by OCPOBL_03355.
- O2 + Lauroyl-CoA => H2O2 + (2E)-Dodecenoyl-CoA in the cytosol. acyl-CoA oxidase (dodecanoyl-CoA), peroxisomal (EC 1.3.3.6), encoded by OCPOBL_03355.
- O2 + Decanoyl-CoA => H2O2 + (2E)-Decenoyl-CoA in the cytosol. acyl-CoA oxidase (decanoyl-CoA), peroxisomal (EC 1.3.3.6), encoded by OCPOBL_03355.